One subsystem of AGORA2 Escherichia coli KTE62, a genome-scale metabolic model of Escherichia coli KTE62, version 2.01: 3 reactions and 7 genes.

1. Superoxide Dismutase, EC 1.15.1.1
   2 H+ + 2 superoxide → Hydrogen peroxide + O2  (cytosol)
   Genes: A1SW_RS07415 or (WP_000007283.1 or A1SW_RS12485) or A1SW_RS12530
   KEGG R00275; MetaNetX MNXR104498

2. hydrogen peroxide reductase (thioredoxin), EC 1.11.1.7
   Hydrogen peroxide + Reduced thioredoxin → 2 H2O + Oxidized thioredoxin  (cytosol)
   Genes: A1SW_RS00645
   MetaNetX MNXR84323

3. Hydrogen-Peroxide:Hydrogen-Peroxide Oxidoreductase Ec:1.11.1.6
   2 Hydrogen peroxide → 2 H2O + O2  (cytosol)
   Genes: (A1SW_RS12130 or A1SW_RS07605) or (A1SW_RS12130 or A1SW_RS07605)
   MetaNetX MNXR1045

Genes: A1SW_RS07415, WP_000007283.1, A1SW_RS12485, A1SW_RS12530, A1SW_RS00645, A1SW_RS12130, A1SW_RS07605

Subsystem: ROS detoxification